One subsystem of b3708_del (aarthi31/MetQuest-OLD), a genome-scale metabolic model of Escherichia coli str. K-12 substr. MG1655: 4 reactions and 2 genes.
The model file names no subsystems; reactions are grouped by the subsystem or pathway that their identifiers have in BiGG, VMH, KEGG or MetaCyc, so a group may be only a fragment of its pathway.

1. cytidine transport in via proton symport reversible periplasm
   Cytidine [periplasm] + H [periplasm] <=> Cytidine [cytosol] + H [cytosol]
   Genes: xapB

2. thymidine transport in via proton symport reversible periplasm
   H [periplasm] + Thymidine [periplasm] <=> H [cytosol] + Thymidine [cytosol]
   Genes: xapB

3. uracil transport in via proton symport reversible periplasm
   H [periplasm] + Uracil [periplasm] <=> H [cytosol] + Uracil [cytosol]
   Genes: rutG

4. uridine transport in via proton symport reversible periplasm
   H [periplasm] + Uridine [periplasm] <=> H [cytosol] + Uridine [cytosol]
   Genes: xapB

Subsystem: Transport, periplasmatic